Path2Models BMID000000142280: Starch and sucrose metabolism
Organism: Chlamydia trachomatis Ia/SotonIa3
9 reactions and 10 genes.
The model assigns no subsystems; reactions are grouped by the KEGG pathway of their KEGG reaction, so a group may be only a fragment of its pathway. Arrows are two-way because the pipeline did not curate directions.

1. alpha-D-Glucose 6-phosphate ketol-isomerase, EC 5.3.1.9
   beta-D-fructofuranose 6-phosphate(2-) ⇌ alpha-D-glucose 6-phosphate(2-)  (intracellular)
   Genes: SOTONIA3_00398 or MetaCyc_GJU4_399_MONOMER

2. alpha-D-Glucose 1-phosphate 1,6-phosphomutase, EC 5.4.2.10, 5.4.2.2, 5.4.2.5, 5.4.2.6, 5.4.2.8
   alpha-D-glucose 6-phosphate(2-) ⇌ alpha-D-glucose 1-phosphate(2-)  (intracellular)
   Genes: MetaCyc_GJU4_309_MONOMER

3. ATP:alpha-D-glucose-1-phosphate adenylyltransferase, EC 2.7.7.27
   H(+) + ATP + alpha-D-glucose 1-phosphate(2-) ⇌ diphosphate(3-) + ADP-D-glucose  (intracellular)
   Genes: SOTONIA3_00521 or MetaCyc_GJU4_519_MONOMER

4. ADP-glucose:1,4-alpha-D-glucan 4-alpha-D-glucosyltransferase, EC 2.4.1.21
   linear maltodextrin + ADP ⇌ ADP-D-glucose + linear maltodextrin  (intracellular)
   Genes: SOTONIA3_00853

5. 1,4-alpha-D-Glucan:1,4-alpha-D-glucan 6-alpha-D-(1,4-alpha-D-glucano)-transferase, EC 2.4.1.18
   linear maltodextrin ⇌ starch  (intracellular)
   Genes: SOTONIA3_00929

6. 1,4-alpha-D-Glucan:orthophosphate alpha-D-glucosyltransferase, EC 2.4.1.1
   linear maltodextrin + alpha-D-glucose 1-phosphate(2-) ⇌ starch + phosphate  (intracellular)
   Genes: SOTONIA3_00259

7. R09995
   alpha,alpha-trehalose ⇌ starch  (intracellular)
   Genes: SOTONIA3_00044

8. 1,4-alpha-D-Glucan:1,4-alpha-D-glucan 4-alpha-D-glycosyltransferase, EC 2.4.1.25
   maltose ⇌ D-glucopyranose + linear maltodextrin  (intracellular)
   Genes: SOTONIA3_00089

9. maltose glucohydrolase, EC 3.2.1.20
   maltose + H2O ⇌ 2 alpha-D-glucose  (intracellular)
   Genes: SOTONIA3_00089